One subsystem of SRR9206118.asm1 (Gibbons-Lab/2021_microbiome_course_data), a genome-scale metabolic model of an organism or community that the file does not name: 6 reactions and 9 genes.
The model file names no subsystems; reactions are grouped by the subsystem or pathway that their identifiers have in BiGG, VMH, KEGG or MetaCyc, so a group may be only a fragment of its pathway.

1. CHOLD3
   Choline + NADP+ => Betaine aldehyde + H+ + NADPH  (cytosol)
   Genes: k141_35_85

2. Glycine-cleavage complex, EC 1.4.4.2
   Glycine + H+ + Lipoylprotein S2X => S Aminomethyldihydrolipoylprotein CH6NS2X + CO2  (cytosol)
   Genes: k141_167_50 or (k141_167_50 and k141_188_27) or (k141_158_19 and k141_167_50 and k141_184_4)

3. 2-Oxobutanoate dehydrogenase, cytosolic
   2-Oxobutanoate + CoA + NAD+ => CO2 + NADH + Propanoyl-CoA  (cytosol)
   Genes: (k141_158_19 and k141_66_29) or (k141_18_39 and k141_66_29)

4. SERDA
   L-Serine => 2-aminoprop-2-enoate + H2O + H+  (cytosol)
   Genes: k141_59_3

5. APDH
   2-aminoprop-2-enoate + H2O + H+ => Ammonium + Pyruvate  (cytosol)

6. Serine racemase, EC 5.1.1.10, 5.1.1.18
   L-Serine <=> D-Serine  (cytosol)
   Genes: k141_180_40

Subsystem: Glycine, serine and threonine metabolism